# Arginine biosynthesis - Streptococcus agalactiae CJB111
KEGG pathway sagj00220
Organism: Streptococcus agalactiae CJB111 (Prokaryotes > Bacteria > Bacilli > Streptococcus)
Projected from a reference pathway through KEGG orthologs, so not all of it need apply to this organism.
Class: Metabolism > Amino acid metabolism

Arginine biosynthesis, ornithine => arginine (module M00844, complete in this genome)
1) Carbamoyl phosphate + L-Ornithine => L-Citrulline. Carbamoyl phosphate + L-Ornithine <=> Orthophosphate + L-Citrulline (R01398, EC 2.1.3.3). Catalysed by ornithine carbamoyltransferase: argF (ID870_09770), argF (ID870_10075).
2) L-Citrulline + L-Aspartate => N-(L-Arginino)succinate. ATP + L-Citrulline + L-Aspartate <=> AMP + Diphosphate + N-(L-Arginino)succinate (R01954, EC 6.3.4.5). Catalysed by argininosuccinate synthase: ID870_08820.
3) N-(L-Arginino)succinate => L-Arginine + Fumarate. N-(L-Arginino)succinate <=> Fumarate + L-Arginine (R01086, EC 4.3.2.1). Catalysed by argininosuccinate lyase: argH (ID870_08815).

Ornithine-ammonia cycle (module M00978, partly present)
1) Ammonia => L-Glutamine. ATP + L-Glutamate + Ammonia <=> ADP + Orthophosphate + L-Glutamine (R00253, EC 6.3.1.2). Catalysed by glutamine synthetase: glnA (ID870_00855).
2) L-Glutamine => Carbamoyl phosphate. 2 ATP + L-Glutamine + HCO3- + H2O <=> 2 ADP + Orthophosphate + L-Glutamate + Carbamoyl phosphate (R00575, EC 6.3.5.5). Catalysed by carbamoyl-phosphate synthase large subunit: ID870_02825, carB (ID870_04155); carbamoyl-phosphate synthase small subunit: ID870_02820, carA (ID870_04150).
3) Carbamoyl phosphate => L-Citrulline. Reaction R01398 (argF), as in step 1 of module M00844.
4) L-Citrulline => N-(L-Arginino)succinate. Reaction R01954 (ID870_08820), as in step 2 of module M00844.
5) N-(L-Arginino)succinate => L-Arginine. Reaction R01086 (argH), as in step 3 of module M00844.
6) L-Arginine => CO2 + Ammonia. Reaction R13308. No gene is listed for this step.

Further reactions
* Ammonia <=> Carbamoyl phosphate. ATP + Ammonia + HCO3- <=> ADP + Carbamoyl phosphate + H2O (R00150, EC 2.7.2.2). Catalysed by carbamate kinase: arcC (ID870_09760), arcC (ID870_10080).
* L-Glutamate <=> Ammonia. L-Glutamate + NADP+ + H2O <=> 2-Oxoglutarate + Ammonia + NADPH + H+ (R00248, EC 1.4.1.4). Catalysed by glutamate dehydrogenase (NADP+): gdhA (ID870_02970).
* L-Arginine <=> L-Citrulline. L-Arginine + H2O <=> L-Citrulline + Ammonia (R00552, EC 3.5.3.6). Catalysed by arginine deiminase: arcA (ID870_09780).
* L-Glutamine => Ammonia. L-Glutamine + H2O <=> L-Glutamate + Ammonia (R00256, EC 6.3.5.5). Catalysed by carbamoyl-phosphate synthase large subunit: ID870_02825, carB; carbamoyl-phosphate synthase small subunit: ID870_02820, carA.
* 2-Oxoglutarate => L-Glutamate. L-Alanine + 2-Oxoglutarate <=> Pyruvate + L-Glutamate (R00258, EC 2.6.1.2). Catalysed by alanine-synthesizing transaminase: ID870_01360.

Modules complete in this genome
* Arginine biosynthesis, ornithine => arginine (M00844)
